A KEGG organism pathway
Organism: Yersinia pseudotuberculosis EP2/+ (Prokaryotes > Bacteria > Enterobacteria > Yersinia)
Derived from the reference map by orthology, which does not show that the pathway is active here.

Reaction sequence 1:
1) L-Arginine => N2-Succinyl-L-arginine. Succinyl-CoA + L-Arginine <=> CoA + N2-Succinyl-L-arginine (R00832, EC 2.3.1.109). Catalysed by arginine N-succinyltransferase: astA (BZ20_155).
2) N2-Succinyl-L-arginine => N2-Succinyl-L-ornithine. N2-Succinyl-L-arginine + 2 H2O <=> N2-Succinyl-L-ornithine + CO2 + 2 Ammonia (R04189, EC 3.5.3.23). Catalysed by succinylarginine dihydrolase: astB (BZ20_153).
3) N2-Succinyl-L-ornithine => N-Succinyl-L-glutamate 5-semialdehyde. N2-Succinyl-L-ornithine + 2-Oxoglutarate <=> N-Succinyl-L-glutamate 5-semialdehyde + L-Glutamate (R04217, EC 2.6.1.81). Catalysed by succinylornithine aminotransferase: astC (BZ20_156).
4) N-Succinyl-L-glutamate 5-semialdehyde => N-Succinyl-L-glutamate. N-Succinyl-L-glutamate 5-semialdehyde + NAD+ + H2O <=> N-Succinyl-L-glutamate + NADH + H+ (R05049, EC 1.2.1.71). Catalysed by succinylglutamic semialdehyde dehydrogenase: astD (BZ20_154).
5) N-Succinyl-L-glutamate => L-Glutamate. N-Succinyl-L-glutamate + H2O <=> L-Glutamate + Succinate (R00411, EC 3.5.1.96). Catalysed by succinylglutamate desuccinylase: astE (BZ20_152).

Reaction sequence 2:
1) L-Glutamate => L-Glutamyl 5-phosphate. ATP + L-Glutamate <=> ADP + L-Glutamyl 5-phosphate (R00239, EC 2.7.2.11). Catalysed by glutamate 5-kinase: proB (BZ20_1142).
2) L-Glutamyl 5-phosphate => L-Glutamate 5-semialdehyde. L-Glutamate 5-semialdehyde + Orthophosphate + NADP+ <=> L-Glutamyl 5-phosphate + NADPH + H+ (R03313, EC 1.2.1.41). Catalysed by glutamate-5-semialdehyde dehydrogenase: proA (BZ20_1141).
3) L-Glutamate 5-semialdehyde <=> (S)-1-Pyrroline-5-carboxylate. L-Glutamate 5-semialdehyde <=> (S)-1-Pyrroline-5-carboxylate + H2O (R03314). Non-enzymatic.
4) (S)-1-Pyrroline-5-carboxylate <=> L-Proline. L-Proline + NADP+ <=> (S)-1-Pyrroline-5-carboxylate + NADPH + H+ (R01251, EC 1.5.1.2). Catalysed by pyrroline-5-carboxylate reductase: proC (BZ20_2982).

Reaction sequence 3:
1) L-Proline => (S)-1-Pyrroline-5-carboxylate. L-Proline + Quinone <=> (S)-1-Pyrroline-5-carboxylate + Hydroquinone (R01253, EC 1.5.5.2). Catalysed by RHH-type transcriptional regulator, proline utilization regulon repressor / proline dehydrogenase / delta 1-pyrroline-5-carboxylate dehydrogenase: BZ20_252.
2) (S)-1-Pyrroline-5-carboxylate <=> L-Glutamate 5-semialdehyde. L-Glutamate 5-semialdehyde <=> (S)-1-Pyrroline-5-carboxylate + H2O (R03314). Non-enzymatic.
3) L-Glutamate 5-semialdehyde => L-Glutamate. L-Glutamate 5-semialdehyde + NADP+ + H2O <=> L-Glutamate + NADPH + H+ (R13148, EC 1.2.1.88). Catalysed by RHH-type transcriptional regulator, proline utilization regulon repressor / proline dehydrogenase / delta 1-pyrroline-5-carboxylate dehydrogenase: BZ20_252.

Reaction sequence 4 (genes listed for only part of it):
1) L-Arginine => Agmatine. L-Arginine <=> Agmatine + CO2 (R00566, EC 4.1.1.19). Catalysed by arginine decarboxylase: adiA (BZ20_747); arginine decarboxylase: speA (BZ20_2995).
2) Agmatine => Putrescine. Reaction R01157. No gene is listed for this step.
3) New starting compound: S-Adenosyl-L-methionine => S-Adenosylmethioninamine. S-Adenosyl-L-methionine + H+ <=> S-Adenosylmethioninamine + CO2 (R00178, EC 4.1.1.50). Catalysed by S-adenosylmethionine decarboxylase: speD (BZ20_1366).
4) S-Adenosylmethioninamine + Putrescine => Spermidine. S-Adenosylmethioninamine + Putrescine <=> 5'-Methylthioadenosine + Spermidine (R01920, EC 2.5.1.16). Catalysed by spermidine synthase: speE (BZ20_1365).

Further reactions:
  (S)-1-Pyrroline-5-carboxylate <=> L-Proline. L-Proline + NAD+ <=> (S)-1-Pyrroline-5-carboxylate + NADH + H+ (R01248, EC 1.5.1.2). Catalysed by pyrroline-5-carboxylate reductase: proC.
  L-Ornithine => Putrescine. L-Ornithine <=> Putrescine + CO2 (R00670, EC 4.1.1.17). Catalysed by ornithine decarboxylase: BZ20_2963.
  Agmatine => N-Carbamoylputrescine. Agmatine + H2O <=> N-Carbamoylputrescine + Ammonia (R01416, EC 3.5.3.12). Catalysed by agmatine deiminase: aguA (BZ20_2985).
  N-Carbamoylputrescine => Putrescine. N-Carbamoylputrescine + H2O <=> Putrescine + CO2 + Ammonia (R01152, EC 3.5.1.53). Catalysed by N-carbamoylputrescine amidase: aguB (BZ20_2986).
  Putrescine => N-Acetylputrescine. Acetyl-CoA + Putrescine <=> CoA + N-Acetylputrescine (R01154, EC 2.3.1.57). Catalysed by diamine N-acetyltransferase: speG (BZ20_3410).
  Creatinine => N-Methylhydantoin. Creatinine + H2O <=> N-Methylhydantoin + Ammonia (R02922, EC 3.5.4.21). Catalysed by cytosine/creatinine deaminase: BZ20_2356.
  L-Glutamate 5-semialdehyde => L-Glutamate. L-Glutamate 5-semialdehyde + NAD+ + H2O <=> L-Glutamate + NADH + H+ (R00245, EC 1.2.1.88). Catalysed by RHH-type transcriptional regulator, proline utilization regulon repressor / proline dehydrogenase / delta 1-pyrroline-5-carboxylate dehydrogenase: BZ20_252.
  (S)-1-Pyrroline-5-carboxylate => L-Glutamate. (S)-1-Pyrroline-5-carboxylate + NAD+ + 2 H2O <=> L-Glutamate + NADH + H+ (R00707, EC 1.2.1.88). Catalysed by RHH-type transcriptional regulator, proline utilization regulon repressor / proline dehydrogenase / delta 1-pyrroline-5-carboxylate dehydrogenase: BZ20_252.
  L-1-Pyrroline-3-hydroxy-5-carboxylate => Hydroxyproline. Hydroxyproline + NAD+ <=> L-1-Pyrroline-3-hydroxy-5-carboxylate + NADH + H+ (R03291, EC 1.5.1.2). Catalysed by pyrroline-5-carboxylate reductase: proC.
  L-1-Pyrroline-3-hydroxy-5-carboxylate => Hydroxyproline. Hydroxyproline + NADP+ <=> L-1-Pyrroline-3-hydroxy-5-carboxylate + NADPH + H+ (R03293, EC 1.5.1.2). Catalysed by pyrroline-5-carboxylate reductase: proC.
  L-4-Hydroxyglutamate semialdehyde => L-erythro-4-Hydroxyglutamate. L-erythro-4-Hydroxyglutamate + NADH + H+ <=> L-4-Hydroxyglutamate semialdehyde + NAD+ + H2O (R05051, EC 1.2.1.88). Catalysed by RHH-type transcriptional regulator, proline utilization regulon repressor / proline dehydrogenase / delta 1-pyrroline-5-carboxylate dehydrogenase: BZ20_252.
  L-erythro-4-Hydroxyglutamate => (4R)-4-Hydroxy-2-oxoglutarate. L-erythro-4-Hydroxyglutamate + 2-Oxoglutarate <=> (4R)-4-Hydroxy-2-oxoglutarate + L-Glutamate (R05052, EC 2.6.1.1). Catalysed by aspartate aminotransferase: aspC (BZ20_539).
  L-1-Pyrroline-3-hydroxy-5-carboxylate => L-erythro-4-Hydroxyglutamate. L-1-Pyrroline-3-hydroxy-5-carboxylate + NAD+ + 2 H2O <=> L-erythro-4-Hydroxyglutamate + NADH + H+ (R04444, EC 1.2.1.88). Catalysed by RHH-type transcriptional regulator, proline utilization regulon repressor / proline dehydrogenase / delta 1-pyrroline-5-carboxylate dehydrogenase: BZ20_252.
  L-1-Pyrroline-3-hydroxy-5-carboxylate => L-erythro-4-Hydroxyglutamate. L-1-Pyrroline-3-hydroxy-5-carboxylate + NADP+ + 2 H2O <=> L-erythro-4-Hydroxyglutamate + NADPH + H+ (R04445, EC 1.2.1.88). Catalysed by RHH-type transcriptional regulator, proline utilization regulon repressor / proline dehydrogenase / delta 1-pyrroline-5-carboxylate dehydrogenase: BZ20_252.
  Peptide => L-Proline. Peptide + H2O <=> L-Proline + Peptide (R00135, EC 3.4.11.5). Catalysed by proline iminopeptidase: pip (BZ20_318).

The pathway described above: Arginine and proline metabolism - Yersinia pseudotuberculosis EP2/+
KEGG pathway ypr00330
Class: Metabolism > Amino acid metabolism

Modules complete in this genome:
  Proline biosynthesis, glutamate => proline (M00015)
  Arginine succinyltransferase pathway, arginine => glutamate (M00879)
  Proline degradation, proline => glutamate (M00970)
